AGORA2 Escherichia coli DEC7C: Pyrimidine synthesis
Organism: Escherichia coli DEC7C
23 reactions and 22 genes.

1. Carbamoyl-Phosphate Synthase (Glutamine-Hydrolysing), EC 6.3.5.5
   2 ATP + L-glutamine + H2O + Bicarbonate -> 2 ADP + Carbamoyl phosphate + L-glutamate + 2 H+ + phosphate  (cytosol)
   Genes: 868167.3.146_4.peg or 868167.3.147_1.peg
   Rhea 18636; KEGG R00575; MetaNetX MNXR96485

2. aspartate carbamoyltransferase, EC 2.1.3.2
   L-aspartate + Carbamoyl phosphate -> N-Carbamoyl-L-aspartate + H+ + phosphate  (cytosol)
   Genes: 868167.3.4860_5.peg
   Rhea 20016; KEGG R01397; MetaNetX MNXR96080

3. Dihydroorotase, EC 3.5.2.3
   (S)-dihydroorotate + H2O <-> N-Carbamoyl-L-aspartate + H+  (cytosol)
   Genes: 868167.3.1134_6.peg
   Rhea 24299; KEGG R01993; MetaNetX MNXR97428

4. CTP Synthase (Glutamine), EC 6.3.4.2
   ATP + L-glutamine + H2O + UTP -> ADP + CTP + L-glutamate + 2 H+ + phosphate  (cytosol)
   Genes: 868167.3.3186_19.peg
   Rhea 26429; KEGG R00573; MetaNetX MNXR96945

5. dihydoorotic acid dehydrogenase (quinone8), EC 1.3.5.2
   (S)-dihydroorotate + Ubiquinone-8 -> Orotate + Ubiquinol-8  (cytosol)
   Genes: 868167.3.1013_12.peg
   MetaNetX MNXR68704

6. Orotidine-5-phosphate pyrophosphate phosphoribosyltransferase, EC 2.4.2.10
   Orotate + 5-Phospho-alpha-D-ribose 1-diphosphate -> Orotidine 5-phosphate + Diphosphate  (cytosol)
   Genes: 868167.3.4126_13.peg
   MetaNetX MNXR69599

7. Orotidine-5-Phosphate Decarboxylase, EC 4.1.1.23
   H+ + Orotidine 5-phosphate -> CO2 + UMP  (cytosol)
   Genes: 868167.3.1442_14.peg
   Rhea 11599; KEGG R00965; MetaNetX MNXR102190

8. dihydroorotic acid (menaquinone-8), EC 1.3.5.2
   (S)-dihydroorotate + Menaquinone 8 -> Menaquinol 8 + Orotate  (cytosol)
   Genes: 868167.3.1013_12.peg
   MetaNetX MNXR26702

9. Uridine Kinase (ATP:Uridine), EC 2.7.1.213, 2.7.1.48
   ATP + Uridine -> ADP + H+ + UMP  (cytosol)
   Genes: ECDEC7C_RS12810 or WP_001295424.1 or (WP_000808376.1 or ECDEC7C_RS09220)
   KEGG R00964; MetaNetX MNXR105162

10. cytidine kinase (dCTP:Cytidine), EC 2.7.1.48
   Cytidine + dCTP -> CMP + dCDP + H+  (cytosol)
   Genes: ECDEC7C_RS12810 or (WP_000808376.1 or ECDEC7C_RS09220)
   MetaNetX MNXR73903

11. cytidine kinase (dUTP:Cytidine), EC 2.7.1.48
   Cytidine + dUTP -> CMP + dUDP + H+  (cytosol)
   Genes: ECDEC7C_RS12810 or (WP_000808376.1 or ECDEC7C_RS09220)
   MetaNetX MNXR73904

12. cytidine kinase (dATP:Cytidine), EC 2.7.1.48
   Cytidine + dATP -> CMP + dADP + H+  (cytosol)
   Genes: ECDEC7C_RS12810 or (ECDEC7C_RS09220 or WP_000808376.1)
   MetaNetX MNXR59265

13. cytidine kinase (dGTP:Cytidine), EC 2.7.1.48
   Cytidine + dGTP -> CMP + dGDP + H+  (cytosol)
   Genes: ECDEC7C_RS12810 or (ECDEC7C_RS09220 or WP_000808376.1)
   MetaNetX MNXR73843

14. cytidine kinase (dTTP:Cytidine), EC 2.7.1.48
   Cytidine + dTTP -> CMP + dTDP + H+  (cytosol)
   Genes: ECDEC7C_RS12810 or (ECDEC7C_RS09220 or WP_000808376.1)
   MetaNetX MNXR73844

15. uridine kinase (GTP:Uridine), EC 2.7.1.48
   GTP + Uridine -> GDP + H+ + UMP  (cytosol)
   Genes: ECDEC7C_RS12810 or WP_001295424.1 or (ECDEC7C_RS09220 or WP_000808376.1)
   KEGG R00968; MetaNetX MNXR105163

16. uridine kinase (ITP:Uridine), EC 2.7.1.48
   ITP(3-) + Uridine -> H+ + IDP(3-) + UMP  (cytosol)
   Genes: ECDEC7C_RS12810 or WP_001295424.1 or (ECDEC7C_RS09220 or WP_000808376.1)
   KEGG R00970; MetaNetX MNXR105164

17. uridine kinase (UTP:Uridine), EC 2.7.1.48
   Uridine + UTP -> H+ + UDP + UMP  (cytosol)
   Genes: ECDEC7C_RS12810 or (ECDEC7C_RS09220 or WP_000808376.1)
   MetaNetX MNXR73712

18. uridine kinase (dCTP:Uridine), EC 2.7.1.48
   dCTP + Uridine -> dCDP + H+ + UMP  (cytosol)
   Genes: ECDEC7C_RS12810 or (WP_000808376.1 or ECDEC7C_RS09220)
   MetaNetX MNXR73895

19. uridine kinase (dUTP:Uridine), EC 2.7.1.48
   dUTP + Uridine -> dUDP + H+ + UMP  (cytosol)
   Genes: ECDEC7C_RS12810 or (ECDEC7C_RS09220 or WP_000808376.1)
   MetaNetX MNXR73896

20. uridine kinase (dATP:Uridine), EC 2.7.1.48
   dATP + Uridine -> dADP + H+ + UMP  (cytosol)
   Genes: ECDEC7C_RS12810 or (ECDEC7C_RS09220 or WP_000808376.1)
   MetaNetX MNXR59266

21. uridine kinase (dGTP:Uridine), EC 2.7.1.48
   dGTP + Uridine -> dGDP + H+ + UMP  (cytosol)
   Genes: ECDEC7C_RS12810 or (WP_000808376.1 or ECDEC7C_RS09220)
   MetaNetX MNXR73814

22. uridine kinase (dTTP:Uridine), EC 2.7.1.48
   dTTP + Uridine -> dTDP + H+ + UMP  (cytosol)
   Genes: ECDEC7C_RS12810 or (ECDEC7C_RS09220 or WP_000808376.1)
   MetaNetX MNXR73845

23. yUMP synthetase, EC 4.2.1.70
   alpha-D-Ribose 5-phosphate + uracil <-> H2O + Pseudouridine 5-phosphate  (cytosol)
   Genes: (ECDEC7C_RS07270 and ECDEC7C_RS11570) or (ECDEC7C_RS12255 and ECDEC7C_RS23185 and (ECDEC7C_RS18520 or WP_000846343.1) and (ECDEC7C_RS10310 or WP_000079100.1) and ECDEC7C_RS18060 and ECDEC7C_RS17310)
   MetaNetX MNXR70083